Transport reactions in Homo sapiens (part 19 of 21)
Subsystem of blankName (saracardoso/Metabolic_Models), a genome-scale metabolic model of Homo sapiens. It holds 4034 reactions and 586 genes.

reaction | equation | compartment | EC | gene rule | PMID
MAR11317: Spermine Transport via Proton Antiport | H+ [cytosol] + spermine [extracellular] → H+ [extracellular] + spermine [cytosol] | several | - | - | 21749716 Closed in the default model.
MAR05021 | ascorbate [extracellular] + Na+ [extracellular] → ascorbate [cytosol] + Na+ [cytosol] | several | - | SLC23A2 or SLC23A1 | 14977409 Closed in the default model.
MAR08618 | ascorbate [cytosol] ⇌ ascorbate [extracellular] | several | - | - | -
MAR06275 | ascorbate [extracellular] + 2 Na+ [extracellular] → ascorbate [cytosol] + 2 Na+ [cytosol] | several | - | SLC23A2 or SLC23A1 | 12845532 Closed in the default model.
MAR06864: Transport of L-Ascorbate by Svct1 Or Svct2 Transporter | ascorbate [extracellular] + ATP [cytosol] + H2O [cytosol] + 2 Na+ [extracellular] → ADP [cytosol] + ascorbate [cytosol] + H+ [cytosol] + 2 Na+ [cytosol] + Pi [cytosol] | several | - | SLC23A2 or SLC23A1 | 18094143, 11396616, 17222174 Closed in the default model.
MAR05035 | uridine [cytosol] → uridine [extracellular] | several | - | SLC29A1 or SLC29A2 | 12838422, 12006583, 14747464, 16595656, 17187757, 17279066, 7479738 Closed in the default model.
MAR06351 | Na+ [extracellular] + uridine [extracellular] → Na+ [cytosol] + uridine [cytosol] | several | - | SLC28A2 or SLC28A1 | 12856181, 10772724 Closed in the default model.
MAR07719 | uridine [cytosol] → uridine [mitochondria] | several | - | SLC29A1 | - Closed in the default model.
MAR08862 | uridine [cytosol] → uridine [nucleus] | several | - | - | - Closed in the default model.
MAR07718 | uridine [cytosol] → uridine [lysosome] | several | - | SLC29A3 | - Closed in the default model.
MAR06358 | 2 Na+ [extracellular] + uridine [extracellular] → 2 Na+ [cytosol] + uridine [cytosol] | several | - | SLC28A3 | 12856181
MAR11418: Uridine Transport in via Proton Symport Reversible | H+ [extracellular] + uridine [extracellular] → H+ [cytosol] + uridine [cytosol] | several | - | SLC28A3 | - Closed in the default model.
MAR05039 | deoxyadenosine [extracellular] + Na+ [extracellular] → deoxyadenosine [cytosol] + Na+ [cytosol] | several | - | SLC28A1 | 12856181, 10772724 Closed in the default model.
MAR06367 | deoxyadenosine [cytosol] → deoxyadenosine [extracellular] | several | - | SLC29A1 or SLC29A2 | 12838422, 12006583, 14747464, 16595656, 17187757, 17279066, 7479738 Closed in the default model.
MAR06363 | deoxyadenosine [extracellular] + 2 Na+ [extracellular] → deoxyadenosine [cytosol] + 2 Na+ [cytosol] | several | - | SLC28A3 | 12856181 Closed in the default model.
MAR05040 | deoxycytidine [extracellular] + Na+ [extracellular] → deoxycytidine [cytosol] + Na+ [cytosol] | several | - | SLC28A1 | 12856181, 10772724 Closed in the default model.
MAR06368 | deoxycytidine [cytosol] ⇌ deoxycytidine [extracellular] | several | - | SLC29A1 or SLC29A2 | 12838422, 12006583, 14747464, 16595656, 17187757, 17279066, 7479738
MAR06364 | deoxycytidine [extracellular] + 2 Na+ [extracellular] → deoxycytidine [cytosol] + 2 Na+ [cytosol] | several | - | SLC28A3 | 12856181 Closed in the default model.
MAR08475 | deoxycytidine [cytosol] ⇌ deoxycytidine [mitochondria] | several | - | SLC29A1 or SLC29A2 | 12838422, 12006583, 14747464, 16595656, 17187757, 17279066, 7479738
MAR08476 | deoxycytidine [cytosol] ⇌ deoxycytidine [nucleus] | several | - | SLC29A1 or SLC29A2 | 12838422, 12006583, 14747464, 16595656, 17187757, 17279066, 7479738
MAR05041 | deoxyguanosine [extracellular] + Na+ [extracellular] → deoxyguanosine [cytosol] + Na+ [cytosol] | several | - | SLC28A2 | 12856181, 10772724 Closed in the default model.
MAR06366 | deoxyguanosine [cytosol] → deoxyguanosine [extracellular] | several | - | SLC29A1 or SLC29A2 | 12838422, 12006583, 14747464, 16595656, 17187757, 17279066, 7479738 Closed in the default model.
MAR06359 | deoxyguanosine [extracellular] + 2 Na+ [extracellular] → deoxyguanosine [cytosol] + 2 Na+ [cytosol] | several | - | SLC28A3 | 12856181 Closed in the default model.
MAR04997 | deoxyguanosine [cytosol] → deoxyguanosine [mitochondria] | several | - | SLC29A1 or SLC29A2 | 12006583, 16595656, 17187757, 3566277
MAR05444 | ATP [cytosol] + H2O [cytosol] + S-glutathionyl-2-4-dinitrobenzene [cytosol] → ADP [cytosol] + H+ [cytosol] + Pi [cytosol] + S-glutathionyl-2-4-dinitrobenzene [extracellular] | several | - | ABCC5 | - Closed in the default model.
MAR05445 | ATP [cytosol] + H2O [cytosol] + S-glutathionyl-ethacrynic acid [cytosol] → ADP [cytosol] + H+ [cytosol] + Pi [cytosol] + S-glutathionyl-ethacrynic acid [extracellular] | several | - | ABCC5 | - Closed in the default model.
MAR05987 | Fe2+ [extracellular] + H+ [extracellular] → Fe2+ [cytosol] + H+ [cytosol] | several | - | SLC11A1 or SLC11A2 or SLC40A1 | 14530970
MAR09197 | Fe2+ [cytosol] → Fe2+ [extracellular] | several | - | SLC40A1 | -
MAR05420 | Fe2+ [cytosol] → Fe2+ [mitochondria] | several | - | SLC25A37 or SLC25A28 | - Closed in the default model.
MAR01046: Transport of Iron (Fe2+), Mitochondrial | Fe2+ [cytosol] + H+ [inner mitochondria] → Fe2+ [mitochondria] + H+ [mitochondria] | several | - | - | 10383398, 12755454 Closed in the default model.
MAR05989 | H+ [extracellular] + zinc [extracellular] → H+ [cytosol] + zinc [cytosol] | several | - | SLC7A6 or SLC39A14 or SLC11A2 or SLC39A8 or SLC39A5 or SLC39A6 or SLC39A3 or SLC39A1 or SLC39A4 or SLC39A2 or SLC39A10 | 14530970 Closed in the default model.
MAR06370 | zinc [cytosol] → zinc [extracellular] | several | - | SLC30A1 | 12748859 Closed in the default model.
MAR06059 | H+ [extracellular] + thiamin [extracellular] → H+ [cytosol] + thiamin [cytosol] | several | - | SLC19A2 or SLC19A3 | 14770311 Closed in the default model.
MAR07592: Transport of Thiamine | ATP [cytosol] + H2O [cytosol] + thiamin [cytosol] → ADP [cytosol] + H+ [cytosol] + Pi [cytosol] + thiamin [extracellular] | several | - | - | 10964259, 8254515 Closed in the default model.
MAR11320: Thiamine Transprot (Passive - Red Blood Cell) | thiamin [extracellular] ⇌ thiamin [cytosol] | several | - | - | 21749716
MAR11433: Thiamine Transport in via Proton Antiport | H+ [cytosol] + thiamin [extracellular] → H+ [extracellular] + thiamin [cytosol] | several | - | SLC19A2 or SLC19A3 | - Closed in the default model.
MAR06185 | HCO3- [cytosol] + prostaglandin D2 [extracellular] + S-glutathionyl-2-4-dinitrobenzene [cytosol] → HCO3- [extracellular] + prostaglandin D2 [cytosol] + S-glutathionyl-2-4-dinitrobenzene [extracellular] | several | - | SLCO1B1 | 14579113, 11076396 Closed in the default model.
MAR06186 | HCO3- [cytosol] + prostaglandin D2 [extracellular] + S-glutathionyl-ethacrynic acid [cytosol] → HCO3- [extracellular] + prostaglandin D2 [cytosol] + S-glutathionyl-ethacrynic acid [extracellular] | several | - | SLCO1B1 | 14579113, 11076396 Closed in the default model.
MAR06200 | HCO3- [cytosol] + prostaglandin F2alpha [extracellular] + S-glutathionyl-2-4-dinitrobenzene [cytosol] → HCO3- [extracellular] + prostaglandin F2alpha [cytosol] + S-glutathionyl-2-4-dinitrobenzene [extracellular] | several | - | SLCO1B1 | 14579113, 11076396 Closed in the default model.
MAR06201 | HCO3- [cytosol] + prostaglandin F2alpha [extracellular] + S-glutathionyl-ethacrynic acid [cytosol] → HCO3- [extracellular] + prostaglandin F2alpha [cytosol] + S-glutathionyl-ethacrynic acid [extracellular] | several | - | SLCO1B1 | 14579113, 11076396 Closed in the default model.
MAR06354 | deoxyinosine [extracellular] + Na+ [extracellular] → deoxyinosine [cytosol] + Na+ [cytosol] | several | - | SLC28A2 or SLC28A3 | 12856181, 10772724 Closed in the default model.
MAR06369 | deoxyinosine [cytosol] → deoxyinosine [extracellular] | several | - | SLC29A1 or SLC29A2 | 12838422, 12006583, 14747464, 16595656, 17187757, 17279066, 7479738 Closed in the default model.
MAR06365 | deoxyinosine [extracellular] + 2 Na+ [extracellular] → deoxyinosine [cytosol] + 2 Na+ [cytosol] | several | - | SLC28A3 | 12856181 Closed in the default model.
MAR06991 | nitrite [cytosol] ⇌ nitrite [extracellular] | several | - | - | -
MAR12088: Nitrite Dioxide Transport, Assumed Diffusion | H+ [extracellular] + nitrite [extracellular] → H+ [cytosol] + nitrite [cytosol] | several | - | - | - Closed in the default model.
MAR07629 | ATP [cytosol] + 2 Ca2+ [cytosol] + H2O [cytosol] → ADP [cytosol] + 2 Ca2+ [extracellular] + H+ [cytosol] + Pi [cytosol] | several | 3.6.3.8 | ATP2C1 or ATP2B4 or ATP2C2 or ATP2B3 or ATP2B1 or ATP2A3 or ATP2B2 or ATP2A2 or ATP2A1 | - Closed in the default model.
MAR01529: Na+/Ca2+-NH4+ Antiport | Ca2+ [extracellular] + 4 Na+ [cytosol] + NH4+ [extracellular] → Ca2+ [cytosol] + 4 Na+ [extracellular] + NH4+ [cytosol] | several | - | SLC24A1 or SLC24A2 | 10484410, 10662833, 11294880, 12379639, 14770312, 9478004 Closed in the default model.
MAR07630 | Ca2+ [cytosol] + 3 Na+ [extracellular] → Ca2+ [extracellular] + 3 Na+ [cytosol] | several | - | SLC8A3 or SLC8A2 or SLC8A1 | - Closed in the default model.
MAR11311: Calcium (Ca+2) Transport via Diffusion (Extracellular to Cytosol) | Ca2+ [extracellular] → Ca2+ [cytosol] | several | - | - | 21749716 Closed in the default model.
MAR07631 | Ca2+ [cytosol] + K+ [cytosol] + 4 Na+ [extracellular] → Ca2+ [extracellular] + K+ [extracellular] + 4 Na+ [cytosol] | several | - | SLC24A1 or SLC24A4 or SLC24A2 or SLC24A3 or SLC24A5 | - Closed in the default model.
MAR07632 | Ca2+ [cytosol] + 4 Na+ [extracellular] + NH3 [cytosol] → Ca2+ [extracellular] + 4 Na+ [cytosol] + NH3 [extracellular] | several | - | SLC24A1 or SLC24A2 | - Closed in the default model.
MAR00119: Ca ATPase | ATP [cytosol] + Ca2+ [cytosol] + H2O [cytosol] → ADP [cytosol] + Ca2+ [extracellular] + H+ [extracellular] + Pi [cytosol] | several | 3.6.3.6 | ATP2B4 or ATP2B3 or ATP2B1 or ATP2B2 | 7876199, 8396145 Closed in the default model.
MAR10371: Transport of Homocarnosine | Ca2+ [cytosol] + H+ [extracellular] + homocarnosine [cytosol] → Ca2+ [extracellular] + H+ [cytosol] + homocarnosine [extracellular] | several | - | - | 24514908 Closed in the default model.
MAR07639 | D-aspartate [extracellular] + H+ [extracellular] + K+ [cytosol] + 3 Na+ [extracellular] → D-aspartate [cytosol] + H+ [cytosol] + K+ [extracellular] + 3 Na+ [cytosol] | several | - | SLC1A3 or SLC1A6 or SLC1A1 or SLC1A2 or SLC1A7 | - Closed in the default model.
MAR07640 | D-aspartate [cytosol] ⇌ D-aspartate [peroxisome] | several | - | - | -
MAR07809: D-Aspartate Transport, Extracellular | D-aspartate [cytosol] ⇌ D-aspartate [extracellular] | several | - | - | -
MAR07650 | ATP [cytosol] + estradiol-17beta 3-glucuronide [cytosol] + H2O [cytosol] → ADP [cytosol] + estradiol-17beta 3-glucuronide [extracellular] + H+ [cytosol] + Pi [cytosol] | several | - | ABCC4 | -
MAR07651 | estradiol-17beta 3-glucuronide [extracellular] + HCO3- [cytosol] → estradiol-17beta 3-glucuronide [cytosol] + HCO3- [extracellular] | several | - | SLCO1A2 or SLCO4A1 or SLCO1B3 or SLCO1B1 or SLCO1C1 | - Closed in the default model.
MAR07649 | estradiol-17beta 3-glucuronide [cytosol] ⇌ estradiol-17beta 3-glucuronide [endoplasmic reticulum] | several | - | SLCO1A2 or SLCO4A1 or SLCO1B3 or SLCO1B1 or SLCO1C1 | -
MAR09879: 17Beta-Estradiol 3-Glucosiduronic Acid Transport by ABCa8 | ATP [cytosol] + estradiol-17beta 3-glucuronide [extracellular] + H2O [cytosol] → ADP [cytosol] + estradiol-17beta 3-glucuronide [cytosol] + H+ [cytosol] + Pi [cytosol] | several | - | ABCA8 | - Closed in the default model.
MAR07666 | biotin [extracellular] + H+ [extracellular] → biotin [cytosol] + H+ [cytosol] | several | - | SLC16A1 | - Closed in the default model.
MAR07665 | biotin [cytosol] → biotin [nucleus] | several | - | - | - Closed in the default model.
MAR06870: Release of Biotin Across the Basolatral Membrane | biotin [cytosol] → biotin [extracellular] | several | - | - | 1953660, 21749321 Closed in the default model.
MAR07667 | ATP [cytosol] + biotin [extracellular] + H2O [cytosol] + 2 Na+ [extracellular] → ADP [cytosol] + biotin [cytosol] + H+ [cytosol] + 2 Na+ [cytosol] + Pi [cytosol] | several | - | SLC5A6 | - Closed in the default model.
MAR09609 | biotin [extracellular] + 2 Na+ [extracellular] → biotin [cytosol] + 2 Na+ [cytosol] | several | - | SLC5A6 | - Closed in the default model.
MAR00094: Biotin Transport via Sodium Symport | ATP [cytosol] + biotin [extracellular] + H2O [cytosol] + Na+ [extracellular] → ADP [cytosol] + biotin [cytosol] + H+ [cytosol] + Na+ [cytosol] + Pi [cytosol] | several | - | SLC5A6 | 10329687, 10334869, 12646417, 15561972, 9516450
MAR00095: Biotin Uptake (Antiport) | biotin [extracellular] + H+ [cytosol] → biotin [cytosol] + H+ [extracellular] | several | - | SLC19A3 | 14770311, 15623830 Closed in the default model.
MAR08015 | vitamin D3 [cytosol] → vitamin D3 [extracellular] | several | - | - | -
MAR08076 | 2 HCO3- [cytosol] + Na+ [cytosol] → 2 HCO3- [extracellular] + Na+ [extracellular] | several | - | SLC4A7 or SLC4A4 or SLC4A9 or SLC4A5 | - Closed in the default model.
MAR08077 | 3 HCO3- [cytosol] + Na+ [cytosol] → 3 HCO3- [extracellular] + Na+ [extracellular] | several | - | SLC4A7 or SLC4A4 or SLC4A9 or SLC4A5 | - Closed in the default model.
MAR08364 | acetone [extracellular] + H+ [extracellular] → acetone [cytosol] + H+ [cytosol] | several | - | SLC16A7 or SLC16A3 or SLC16A1 | - Closed in the default model.
MAR08365 | acetone [cytosol] + H+ [inner mitochondria] → acetone [mitochondria] + H+ [mitochondria] | several | - | SLC16A1 | - Closed in the default model.
MAR02222: Free Diffusion | acetone [mitochondria] → acetone [extracellular] | several | - | - | 4358819
MAR08635 | bilirubin [extracellular] + HCO3- [cytosol] → bilirubin [cytosol] + HCO3- [extracellular] | several | - | SLCO1B1 | - Closed in the default model.
MAR08922 | 2 ATP [cytosol] + 2 H2O [cytosol] + 3 L-metanephrine [cytosol] → 2 ADP [cytosol] + 2 H+ [cytosol] + 3 L-metanephrine [extracellular] + 2 Pi [cytosol] | several | - | - | -
MAR10480: Transport of Metanephrine | L-metanephrine [extracellular] → L-metanephrine [cytosol] | several | - | - | 24870542 Closed in the default model.
MAR01518: Metanephrine Secretion via Secretory Vesicle (ATP Driven) | ATP [cytosol] + H2O [cytosol] + L-metanephrine [cytosol] → ADP [cytosol] + H+ [cytosol] + L-metanephrine [extracellular] + Pi [cytosol] | several | 1.1.1.37 | - | - Closed in the default model.
MAR08923 | ATP [cytosol] + H2O [cytosol] + phylloquinone [extracellular] → ADP [cytosol] + H+ [cytosol] + phylloquinone [cytosol] + Pi [cytosol] | several | - | - | - Closed in the default model.
MAR07659: Transport of Vitamin K into Lymph | phylloquinone [cytosol] → phylloquinone [extracellular] | several | - | - | 18841274 Closed in the default model.
MAR08929 | D-proline [extracellular] + H+ [extracellular] → D-proline [cytosol] + H+ [cytosol] | several | - | SLC36A1 | - Closed in the default model.
MAR08988: D-Proline Transport, Extracellular | D-proline [cytosol] → D-proline [extracellular] | several | - | - | - Closed in the default model.
MAR08932 | HCO3- [cytosol] + prostaglandin D2 [extracellular] → HCO3- [extracellular] + prostaglandin D2 [cytosol] | several | - | SLCO2A1 | - Closed in the default model.
MAR09178 | etiocholanolone [cytosol] ⇌ etiocholanolone [extracellular] | several | - | - | -
MAR09180 | D-ornithine [cytosol] → D-ornithine [extracellular] | several | - | - | - Closed in the default model.
MAR11844: Transport of Ornithine, Extracellular Space | D-ornithine [cytosol] + H+ [extracellular] ⇌ D-ornithine [extracellular] + H+ [cytosol] | several | - | - | 12807890
MAR09195 | creatinine [cytosol] ⇌ creatinine [extracellular] | several | - | SLC22A2 | -
MAR09619 | creatinine [extracellular] + H+ [extracellular] → creatinine [cytosol] + H+ [cytosol] | several | - | SLC47A1 or SLC47A2 | - Closed in the default model.
MAR09649 | coproporphyrin I [cytosol] ⇌ coproporphyrin I [extracellular] | several | - | - | -
MAR11797: Transport by OATP1B Carriers into Extracellular Space | coproporphyrin I [extracellular] + HCO3- [cytosol] → coproporphyrin I [cytosol] + HCO3- [extracellular] | several | - | SLCO1B3 or SLCO1B1 | 26383540 Closed in the default model.
MAR11776: Transport by Atb Binding Cassette Transporter ABCc2 into Extracellular Space | ATP [cytosol] + coproporphyrin I [cytosol] + H2O [cytosol] → ADP [cytosol] + coproporphyrin I [extracellular] + H+ [cytosol] + Pi [cytosol] | several | 3.6.3.44 | ABCC2 | 19656454 Closed in the default model.
MAR09650 | coproporphyrin III [cytosol] ⇌ coproporphyrin III [extracellular] | several | - | - | -
MAR11798: Transport by OATP1B Carriers into Extracellular Space | coproporphyrin III [extracellular] + HCO3- [cytosol] → coproporphyrin III [cytosol] + HCO3- [extracellular] | several | 3.6.3.44 | SLCO1B3 or SLCO1B1 or SLCO2B1 | 26383540 Closed in the default model.
MAR11799: Transport by Atb Binding Cassette Transporter ABCc2 into Extracellular Space | ATP [cytosol] + coproporphyrin III [cytosol] + H2O [cytosol] → ADP [cytosol] + coproporphyrin III [extracellular] + H+ [cytosol] + Pi [cytosol] | several | - | ABCC2 or ABCB6 | 19656454, 25573285 Closed in the default model.
MAR02116 | vitamin D3 [cytosol] + H+ [inner mitochondria] → H+ [mitochondria] + vitamin D3 [mitochondria] | several | - | FOSL1 | - Closed in the default model.
MAR01822: Vitamin D3 Transport from Mitochondria | vitamin D3 [mitochondria] → vitamin D3 [cytosol] | several | - | - | - Closed in the default model.
MAR01823: Vitamin D3 Transport in Mitochondria | vitamin D3 [cytosol] → vitamin D3 [mitochondria] | several | - | - | - Closed in the default model.
MAR02127 | calcitriol [cytosol] ⇌ calcitriol [mitochondria] | several | - | - | -
MAR02141 | calcitriol + H+ + NADPH + O2 → calcitetrol + H2O + NADP+ | mitochondria | 1.14.13.126 | CYP24A1 | -
MAR04743 | 5-aminolevulinate [cytosol] ⇌ 5-aminolevulinate [mitochondria] | several | - | - | -
MAR06332 | ATP [mitochondria] + dADP [cytosol] → ATP [cytosol] + dADP [mitochondria] | several | - | SLC25A19 | 14598172 Closed in the default model.
MAR07804 | dADP [mitochondria] + dCDP [cytosol] → dADP [cytosol] + dCDP [mitochondria] | several | - | SLC25A19 | - Closed in the default model.
MAR06335 | ADP [mitochondria] + dADP [cytosol] → ADP [cytosol] + dADP [mitochondria] | several | - | SLC25A19 | 14598172 Closed in the default model.
MAR07806 | dADP [mitochondria] + dGDP [cytosol] ⇌ dADP [cytosol] + dGDP [mitochondria] | several | - | SLC25A19 | -
MAR07812 | dADP [cytosol] + dUDP [mitochondria] → dADP [mitochondria] + dUDP [cytosol] | several | - | SLC25A19 | - Closed in the default model.
MAR07831 | dADP [mitochondria] + dUTP [cytosol] → dADP [cytosol] + dUTP [mitochondria] | several | - | SLC25A19 | - Closed in the default model.
MAR07820 | dADP [cytosol] + dTDP [mitochondria] → dADP [mitochondria] + dTDP [cytosol] | several | - | SLC25A19 | - Closed in the default model.
MAR07838 | dADP [mitochondria] + dTTP [cytosol] → dADP [cytosol] + dTTP [mitochondria] | several | - | SLC25A19 | - Closed in the default model.
MAR07844 | dADP [mitochondria] + dCTP [cytosol] → dADP [cytosol] + dCTP [mitochondria] | several | - | SLC25A19 | - Closed in the default model.
MAR07847 | dADP [mitochondria] + dGTP [cytosol] → dADP [cytosol] + dGTP [mitochondria] | several | - | SLC25A19 | - Closed in the default model.
MAR07854 | dADP [mitochondria] + dATP [cytosol] → dADP [cytosol] + dATP [mitochondria] | several | - | SLC25A19 | - Closed in the default model.
MAR07808 | dTDP [cytosol] + dUDP [mitochondria] → dTDP [mitochondria] + dUDP [cytosol] | several | - | SLC25A19 | - Closed in the default model.
MAR07818 | dGDP [cytosol] + dTDP [mitochondria] → dGDP [mitochondria] + dTDP [cytosol] | several | - | SLC25A19 | - Closed in the default model.
MAR07829 | dGDP [mitochondria] + dUTP [cytosol] → dGDP [cytosol] + dUTP [mitochondria] | several | - | SLC25A19 | - Closed in the default model.
MAR06333 | ATP [mitochondria] + dGDP [cytosol] → ATP [cytosol] + dGDP [mitochondria] | several | - | SLC25A19 | 14598172 Closed in the default model.
MAR07837 | dGDP [mitochondria] + dTTP [cytosol] → dGDP [cytosol] + dTTP [mitochondria] | several | - | SLC25A19 | - Closed in the default model.
MAR06336 | ADP [mitochondria] + dGDP [cytosol] → ADP [cytosol] + dGDP [mitochondria] | several | - | SLC25A19 | 14598172 Closed in the default model.
MAR07843 | dCTP [cytosol] + dGDP [mitochondria] → dCTP [mitochondria] + dGDP [cytosol] | several | - | SLC25A19 | - Closed in the default model.
MAR07810 | dGDP [cytosol] + dUDP [mitochondria] → dGDP [mitochondria] + dUDP [cytosol] | several | - | SLC25A19 | - Closed in the default model.
MAR07851 | dGDP [mitochondria] + dGTP [cytosol] → dGDP [cytosol] + dGTP [mitochondria] | several | - | SLC25A19 | - Closed in the default model.
MAR07824 | dCDP [mitochondria] + dGDP [cytosol] → dCDP [cytosol] + dGDP [mitochondria] | several | - | SLC25A19 | - Closed in the default model.
MAR07814 | dCDP [cytosol] + dUDP [mitochondria] → dCDP [mitochondria] + dUDP [cytosol] | several | - | SLC25A19 | - Closed in the default model.
MAR07830 | dATP [cytosol] + dCDP [mitochondria] → dATP [mitochondria] + dCDP [cytosol] | several | - | SLC25A19 | - Closed in the default model.
MAR07822 | dCDP [cytosol] + dTDP [mitochondria] → dCDP [mitochondria] + dTDP [cytosol] | several | - | SLC25A19 | - Closed in the default model.
MAR07832 | dCDP [mitochondria] + dUTP [cytosol] → dCDP [cytosol] + dUTP [mitochondria] | several | - | SLC25A19 | - Closed in the default model.
MAR07825 | ADP [mitochondria] + dCDP [cytosol] → ADP [cytosol] + dCDP [mitochondria] | several | - | SLC25A19 | - Closed in the default model.
MAR07840 | dCDP [mitochondria] + dTTP [cytosol] → dCDP [cytosol] + dTTP [mitochondria] | several | - | SLC25A19 | - Closed in the default model.
MAR07826 | ATP [mitochondria] + dCDP [cytosol] → ATP [cytosol] + dCDP [mitochondria] | several | - | SLC25A19 | - Closed in the default model.
MAR07841 | dCDP [mitochondria] + dCTP [cytosol] → dCDP [cytosol] + dCTP [mitochondria] | several | - | SLC25A19 | - Closed in the default model.
MAR07852 | dCDP [mitochondria] + dGTP [cytosol] → dCDP [cytosol] + dGTP [mitochondria] | several | - | SLC25A19 | - Closed in the default model.
MAR07815 | ATP [mitochondria] + dTDP [cytosol] → ATP [cytosol] + dTDP [mitochondria] | several | - | SLC25A19 | - Closed in the default model.
MAR07827 | dTDP [mitochondria] + dUTP [cytosol] → dTDP [cytosol] + dUTP [mitochondria] | several | - | SLC25A19 | - Closed in the default model.
MAR07816 | ADP [mitochondria] + dTDP [cytosol] → ADP [cytosol] + dTDP [mitochondria] | several | - | SLC25A19 | - Closed in the default model.
MAR07836 | dTDP [mitochondria] + dTTP [cytosol] → dTDP [cytosol] + dTTP [mitochondria] | several | - | SLC25A19 | - Closed in the default model.
MAR07856 | dTDP [cytosol] → dTDP [nucleus] | several | - | - | - Closed in the default model.
MAR07848 | dATP [cytosol] + dTDP [mitochondria] → dATP [mitochondria] + dTDP [cytosol] | several | - | SLC25A19 | - Closed in the default model.
MAR07850 | dGTP [cytosol] + dTDP [mitochondria] → dGTP [mitochondria] + dTDP [cytosol] | several | - | SLC25A19 | - Closed in the default model.
MAR06334 | ATP [mitochondria] + dUDP [cytosol] → ATP [cytosol] + dUDP [mitochondria] | several | - | SLC25A19 | 14598172 Closed in the default model.
MAR07828 | dUDP [mitochondria] + dUTP [cytosol] → dUDP [cytosol] + dUTP [mitochondria] | several | - | SLC25A19 | - Closed in the default model.
MAR06337 | ADP [mitochondria] + dUDP [cytosol] → ADP [cytosol] + dUDP [mitochondria] | several | - | SLC25A19 | 14598172 Closed in the default model.
MAR07835 | dTTP [cytosol] + dUDP [mitochondria] → dTTP [mitochondria] + dUDP [cytosol] | several | - | SLC25A19 | - Closed in the default model.
MAR07858 | dUDP [cytosol] ⇌ dUDP [nucleus] | several | - | - | -
MAR07839 | dATP [cytosol] + dUDP [mitochondria] → dATP [mitochondria] + dUDP [cytosol] | several | - | SLC25A19 | - Closed in the default model.
MAR07842 | dCTP [cytosol] + dUDP [mitochondria] → dCTP [mitochondria] + dUDP [cytosol] | several | - | SLC25A19 | - Closed in the default model.
MAR07849 | dGTP [cytosol] + dUDP [mitochondria] → dGTP [mitochondria] + dUDP [cytosol] | several | - | SLC25A19 | - Closed in the default model.
MAR07853 | dATP [cytosol] + dGDP [mitochondria] → dATP [mitochondria] + dGDP [cytosol] | several | - | SLC25A19 | - Closed in the default model.
MAR09179 | D-ornithine [cytosol] ⇌ D-ornithine [peroxisome] | several | - | - | -
MAR11843: Transport of Ornithine, Peroxisomal | D-ornithine [peroxisome] + H+ [cytosol] → D-ornithine [cytosol] + H+ [peroxisome] | several | - | - | 12807890 Closed in the default model.
MAR05424 | N-acetylneuraminate [cytosol] → N-acetylneuraminate [nucleus] | several | - | - | - Closed in the default model.
MAR08828 | PI pool [cytosol] → PI pool [nucleus] | several | - | - | - Closed in the default model.
MAR08894 | GMP [cytosol] → GMP [nucleus] | several | - | - | - Closed in the default model.
MAR07196 | H+ [cytosol] + N-acetylneuraminate [cytosol] ⇌ H+ [lysosome] + N-acetylneuraminate [lysosome] | several | - | SLC17A5 | -
MAR07727 | GMP [cytosol] → GMP [lysosome] | several | - | - | - Closed in the default model.
MAR07331 | GMP [cytosol] → GMP [Golgi apparatus] | several | - | - | - Closed in the default model.
MAR07733 | GDP-L-fucose [cytosol] + GMP [Golgi apparatus] → GDP-L-fucose [Golgi apparatus] + GMP [cytosol] | several | - | SLC35C1 | - Closed in the default model.
MAR00020 | cholesterol-ester pool [cytosol] → cholesterol-ester pool [endoplasmic reticulum] | several | - | - | - Closed in the default model.
MAR00466 | PS-LD pool [cytosol] → PS-LD pool [endoplasmic reticulum] | several | - | - | - Closed in the default model.
MAR01672 | 7alpha-hydroxycholest-4-en-3-one [cytosol] ⇌ 7alpha-hydroxycholest-4-en-3-one [endoplasmic reticulum] | several | - | - | 12543708
MAR02297: Active Transport | 7alpha-hydroxycholest-4-en-3-one [endoplasmic reticulum] + ATP [endoplasmic reticulum] + H2O [endoplasmic reticulum] → 7alpha-hydroxycholest-4-en-3-one [cytosol] + ADP [endoplasmic reticulum] + H+ [endoplasmic reticulum] + Pi [endoplasmic reticulum] | several | - | - | 12543708 Closed in the default model.
MAR11383: Transport of 7Alpha-Hydroxycholest-4-En-3-One, Active Transport | 7alpha-hydroxycholest-4-en-3-one [cytosol] + ATP [cytosol] + H2O [cytosol] → ADP [cytosol] + H+ [cytosol] + Pi [cytosol] + 7alpha-hydroxycholest-4-en-3-one [extracellular] | several | - | ABCB11 or ABCC3 or ABCC11 | 19498215 Closed in the default model.
MAR11384: Transport of 7Alpha-Hydroxycholest-4-En-3-One, Sodium Symport | 7alpha-hydroxycholest-4-en-3-one [cytosol] + Na+ [cytosol] ⇌ Na+ [extracellular] + 7alpha-hydroxycholest-4-en-3-one [extracellular] | several | - | SLC10A1 | 19498215
MAR05203 | apoB100 [cytosol] → apoB100 [endoplasmic reticulum] | several | - | - | 12006608 Closed in the default model.
MAR05211 | apoE [cytosol] → apoE [endoplasmic reticulum] | several | - | - | 12006608 Closed in the default model.
MAR09177 | etiocholanolone [cytosol] ⇌ etiocholanolone [endoplasmic reticulum] | several | - | - | -
MAR11853: Transport of 3Alpha-Hydroxy-5Beta-Androstan-17-One, Endoplasmatic Reticulum | ATP [cytosol] + etiocholanolone [endoplasmic reticulum] + H2O [cytosol] → ADP [cytosol] + etiocholanolone [cytosol] + H+ [cytosol] + Pi [cytosol] | several | - | - | 15290871 Closed in the default model.
MAR11759: Transport of 3Alpha-Hydroxy-5Beta-Androstan-17-One, Extracellular | ATP [cytosol] + etiocholanolone [cytosol] + H2O [cytosol] → ADP [cytosol] + etiocholanolone [extracellular] + H+ [cytosol] + Pi [cytosol] | several | - | ABCB1 | 15290871 Closed in the default model.
MAR01647: Transport of Pristanoyl Coenzyme A, Peroxisomal | Pristanoyl Coenzyme A [peroxisome] ⇌ Pristanoyl Coenzyme A [cytosol] | several | - | - | -
MAR06775: Transport of Pristanoylcoa from Cytosol to Peroxisomes. | ATP [cytosol] + H2O [cytosol] + Pristanoyl Coenzyme A [cytosol] → ADP [cytosol] + H+ [cytosol] + Pi [cytosol] + Pristanoyl Coenzyme A [peroxisome] | several | - | ABCD3 | 11356164 Closed in the default model.
MAR01661: Phosphatidylserine Flippase | ATP [cytosol] + H2O [cytosol] + PS-LD pool [extracellular] → ADP [cytosol] + H+ [cytosol] + Pi [cytosol] + PS-LD pool [cytosol] | several | - | ATP8A1 or ATP10A | 10198212, 10856717, 11353404 Closed in the default model.
MAR01664: Phosphatidylserine Flippase | ATP [cytosol] + H2O [cytosol] + PS-LD pool [cytosol] → ADP [cytosol] + H+ [cytosol] + Pi [cytosol] + PS-LD pool [mitochondria] | several | - | ATP8A1 or ATP10A | 10198212, 10856717, 11353404 Closed in the default model.
MAR01669: Transport of Phosphatidylserine | PS-LD pool [extracellular] ⇌ PS-LD pool [cytosol] | several | 2.7.8.8 | - | -
MAR09901: Phosphatidylserine Transport by ABCa1 | ATP [cytosol] + H2O [cytosol] + PS-LD pool [cytosol] → ADP [cytosol] + H+ [cytosol] + Pi [cytosol] + PS-LD pool [extracellular] | several | - | ABCA1 | - Closed in the default model.
MAR01827: Cholesterol Ester Transporter | cholesterol-ester pool [extracellular] ⇌ cholesterol-ester pool [cytosol] | several | - | - | 12840657
MAR07742: Transport of Cholesterol Ester | cholesterol-ester pool [cytosol] → cholesterol-ester pool [extracellular] | several | - | - | - Closed in the default model.
MAR02225: Free Diffusion | HCO3- [cytosol] → HCO3- [mitochondria] | several | - | - | 911815 Closed in the default model.
MAR06873: Release of B12 by SIMPle Diffusion | cobamide-coenzyme [cytosol] → cobamide-coenzyme [extracellular] | several | - | - | - Closed in the default model.
MAR06884: Transport of Adenosylcobalamin into the Intestine | cobamide-coenzyme [extracellular] → cobamide-coenzyme [cytosol] | several | - | CUBN and CBLIF and AMN | 19832808 Closed in the default model.
MAR06913: Transport of Glycylproline by the Apical Pept1 Amino Acid Transporters | H+ [extracellular] + Glycylproline [extracellular] → H+ [cytosol] + Glycylproline [cytosol] | several | - | SLC15A1 | 7858848, 14965252, 14977407, 10330047 Closed in the default model.
MAR10486: Transport of Glycylproline | Glycylproline [cytosol] → Glycylproline [extracellular] | several | - | - | 24870542 Closed in the default model.
MAR11414: Hydrolysis of Prolylglycine | H2O + Glycylproline → glycine + proline | cytosol | - | PEPD | 14580160, 2317925, 18340504 Closed in the default model.
MAR07149: Hydrolysis of Leucylleucine | H2O + Leucylleucine → 2 leucine | cytosol | - | LAP3 | 1908238, 1931152 Closed in the default model.
MAR07150: Transport of Leucylleucine by the Apical Pept1 Amino Acid Transporters | H+ [extracellular] + Leucylleucine [extracellular] → H+ [cytosol] + Leucylleucine [cytosol] | several | - | SLC15A1 | 7858848, 14965252, 14977407, 10330047 Closed in the default model.
MAR10485: Transport of Leucylleucine, Reversible | Leucylleucine [cytosol] → Leucylleucine [extracellular] | several | - | - | 24870542 Closed in the default model.
MAR07192: Transport of Prolylglycine by the Apical Pept1 Amino Acid Transporters | H+ [extracellular] + L-Prolinylglycine [extracellular] → H+ [cytosol] + L-Prolinylglycine [cytosol] | several | - | SLC15A1 | 7858848, 14965252, 14977407, 10330047 Closed in the default model.
MAR07193: Hydrolysis of Glycylproline | H2O + L-Prolinylglycine → glycine + proline | cytosol | - | PEPD | 15552267 Closed in the default model.
MAR10487: Transport of Prolylglycine | L-Prolinylglycine [cytosol] → L-Prolinylglycine [extracellular] | several | - | - | 24870542 Closed in the default model.
MAR09903: Vitamin Transport by ABCa4 | ATP [cytosol] + H2O [cytosol] + retinal [extracellular] → ADP [cytosol] + H+ [cytosol] + Pi [cytosol] + retinal [cytosol] | several | - | ABCA4 | - Closed in the default model.
MAR10483: Transport of Retinal | retinal [cytosol] ⇌ retinal [extracellular] | several | - | - | 24870542
MAR09913: Transport of O-Propanoylcarnitine | Na+ [cytosol] + O-propanoylcarnitine [cytosol] → Na+ [extracellular] + O-propanoylcarnitine [extracellular] | several | - | SLC22A5 | - Closed in the default model.
MAR11275: Transport of O-Propanoylcarnitine | O-propanoylcarnitine [extracellular] ⇌ O-propanoylcarnitine [cytosol] | several | - | - | -
MAR10367: Transport of O-Propanoylcarnitine, Sodium Symport | O-propanoylcarnitine [cytosol] → O-propanoylcarnitine [extracellular] | several | - | - | - Closed in the default model.
MAR09914: Transport of 6Z,9Z-Octadecadienoylcarnitine | (6Z,9Z)-octadecadienoylcarnitine [cytosol] + Na+ [cytosol] → Na+ [extracellular] + (6Z,9Z)-octadecadienoylcarnitine [extracellular] | several | - | SLC22A5 | - Closed in the default model.
MAR11272: Transport of 6Z,9Z-Octadecadienoylcarnitine | (6Z,9Z)-octadecadienoylcarnitine [extracellular] ⇌ (6Z,9Z)-octadecadienoylcarnitine [cytosol] | several | - | - | -
MAR09915: Transport of L-Oleoylcarnitine | Na+ [cytosol] + octadecenoylcarnitine(5) [cytosol] → Na+ [extracellular] + octadecenoylcarnitine(5) [extracellular] | several | - | SLC22A5 | - Closed in the default model.
MAR11274: Transport of L-Oleoylcarnitine | octadecenoylcarnitine(5) [extracellular] ⇌ octadecenoylcarnitine(5) [cytosol] | several | - | - | -
MAR09916: Transport of O-Octadecanoyl-R-Carnitine | Na+ [cytosol] + stearoylcarnitine [cytosol] → Na+ [extracellular] + stearoylcarnitine [extracellular] | several | - | SLC22A5 | - Closed in the default model.
MAR11277: Transport of O-Octadecanoyl-R-Carnitine | stearoylcarnitine [extracellular] ⇌ stearoylcarnitine [cytosol] | several | - | - | -
MAR09918: Transport of Palmitoleoyl-Carnitine | Na+ [cytosol] + palmitoleoyl-carnitine [cytosol] → Na+ [extracellular] + palmitoleoyl-carnitine [extracellular] | several | - | SLC22A5 | - Closed in the default model.
MAR11270: Transport of Palmitoleoyl-Carnitine | palmitoleoyl-carnitine [extracellular] ⇌ palmitoleoyl-carnitine [cytosol] | several | - | - | -
MAR09957: Transport of Elaidic Carnitine, Sodium Symport | (9E)-octadecenoylcarnitine [cytosol] + Na+ [cytosol] ⇌ Na+ [extracellular] + (9E)-octadecenoylcarnitine [extracellular] | several | 3.1.1.4 | - | -
MAR11269: Transport of Elaidic Carnitine | (9E)-octadecenoylcarnitine [extracellular] → (9E)-octadecenoylcarnitine [cytosol] | several | - | - | - Closed in the default model.
MAR10178: Transport of Elaidic Carnitine by Diffusion | (9E)-octadecenoylcarnitine [cytosol] → (9E)-octadecenoylcarnitine [extracellular] | several | - | - | - Closed in the default model.
MAR09961: Transport of Tetradecanoyl Carnitine, Sodium Symport | Na+ [cytosol] + tetradecenoylcarnitine(5) [cytosol] → Na+ [extracellular] + tetradecenoylcarnitine(5) [extracellular] | several | 3.1.1.4 | - | - Closed in the default model.
MAR11280: Transport of Tetradecanoyl Carnitine | tetradecenoylcarnitine(5) [extracellular] ⇌ tetradecenoylcarnitine(5) [cytosol] | several | - | - | -
MAR09962: Transport of 12-Hydroperoxyeicosa-5, 8, 10, 14-Tetraenoate, by FATP | 12(S)-HPETE [cytosol] + ATP [cytosol] + H2O [cytosol] → 12(S)-HPETE [extracellular] + ADP [cytosol] + H+ [cytosol] + Pi [cytosol] | several | 3.1.1.4 | - | 9831619, 5555776, 23104810 Closed in the default model.
MAR11569: Transport of 12-Hydroperoxyeicosa-5, 8, 10, 14-Tetraenoate, by Diffusion | 12(S)-HPETE [extracellular] → 12(S)-HPETE [cytosol] | several | - | - | 17494091, 17164132, 8593700
MAR09963: Transport of 15(S)-HPETE, Active Transport | 15(S)-HPETE [cytosol] + ATP [cytosol] + H2O [cytosol] → ADP [cytosol] + H+ [cytosol] + Pi [cytosol] + 15(S)-HPETE [extracellular] | several | 3.1.1.4 | - | 23104810 Closed in the default model.
MAR11570: Transport of 15(S)-HPETE, Diffusion | 15(S)-HPETE [extracellular] → 15(S)-HPETE [cytosol] | several | - | - | 17494091, 17164132, 8593700
MAR09985: Transport of 5-Amino-4-Oxopentanoate, Proton Symport | 5-aminolevulinate [cytosol] + 2 H+ [cytosol] ⇌ 2 H+ [extracellular] + 5-aminolevulinate [extracellular] | several | 3.1.1.4 | - | 11752223
MAR11307: 5-Aminolevulinate Transport in via Proton Symport | H+ [extracellular] + 5-aminolevulinate [extracellular] → 5-aminolevulinate [cytosol] + H+ [cytosol] | several | - | - | 21749716 Closed in the default model.
MAR10146: Transport of 11, 12-EET, FATP | 11,12-EET [cytosol] + ATP [cytosol] + H2O [cytosol] → ADP [cytosol] + H+ [cytosol] + Pi [cytosol] + 11,12-EET [extracellular] | several | - | - | 23104810
MAR11574: Transport of 11, 12-EET, Diffusion | 11,12-EET [extracellular] → 11,12-EET [cytosol] | several | - | - | 17494091, 17164132, 8593700 Closed in the default model.
MAR10147: Transport of 14, 15-EET, Active Transport | 14,15-EET [cytosol] + ATP [cytosol] + H2O [cytosol] → ADP [cytosol] + H+ [cytosol] + Pi [cytosol] + 14,15-EET [extracellular] | several | - | - | 9831619, 5555776, 23104810
MAR11575: Transport of 14, 15-EET, Diffusion | 14,15-EET [extracellular] → 14,15-EET [cytosol] | several | - | - | 17494091, 17164132, 8593700 Closed in the default model.
MAR10154: Transport of 12S-HHT, FATP | 12(S)-HHT [cytosol] + ATP [cytosol] + H2O [cytosol] → ADP [cytosol] + H+ [cytosol] + Pi [cytosol] + 12(S)-HHT [extracellular] | several | - | - | 24653705, 9831619, 5555776, 23104810 Closed in the default model.
MAR11576: Transport of 12S-HHT by Diffusion | 12(S)-HHT [extracellular] → 12(S)-HHT [cytosol] | several | - | - | 17494091, 17164132, 8593700
MAR10165: Transport of 15-Hydroxy- (8Z, 11Z, 13E)-Eicosatrienoate, Active Transport | 15(S)-HETrE [cytosol] + ATP [cytosol] + H2O [cytosol] → ADP [cytosol] + H+ [cytosol] + Pi [cytosol] + 15(S)-HETrE [extracellular] | several | - | - | 24653705, 9831619, 5555776, 23104810
MAR11578: Transport of 15-Hydroxy- (8Z, 11Z, 13E)-Eicosatrienoate, Active | ATP [cytosol] + H2O [cytosol] + 15(S)-HETrE [extracellular] → 15(S)-HETrE [cytosol] + ADP [cytosol] + H+ [cytosol] + Pi [cytosol] | several | - | SLC27A5 or SLC27A6 or SLC27A1 or SLC27A2 or SLC27A3 or SLC27A4 | 16868315, 17901542, 16357361, 17495600 Closed in the default model.